1807500.0 (lanl/friendlyNets): Carbon fixation in photosynthetic organisms
Organism: Branchiibius sp. NY16-3462-2
3 reactions and 4 genes.
The model file names no subsystems; reactions are grouped by the subsystem or pathway that their identifiers have in BiGG, VMH, KEGG or MetaCyc, so a group may be only a fragment of its pathway.

1. Sedoheptulose 1,7-bisphosphate D-glyceraldehyde-3-phosphate-lyase (rxn01334_c0), EC 4.1.2.-, 4.1.2.13
   Sedoheptulose 1,7-bisphosphate ⇌ D-Erythrose4-phosphate + Glycerone-phosphate  (cytosol)
   Genes: KYH45684.1 or KYH43494.1

2. D-Fructose 6-phosphate:D-glyceraldehyde-3-phosphate glycolaldehyde transferase (rxn00785_c0), EC 2.2.1.1
   D-fructose-6-phosphate + Glyceraldehyde3-phosphate ⇌ D-Xylulose5-phosphate + D-Erythrose4-phosphate  (cytosol)
   Genes: KYH44396.1

3. D-fructose-6-phosphate D-erythrose-4-phosphate-lyase (adding phosphate; acetyl-phosphate-forming) (rxn00548_c0), EC 4.1.2.22
   Phosphate + D-fructose-6-phosphate → H2O + Acetylphosphate + D-Erythrose4-phosphate  (cytosol)
   Genes: KYH45489.1